Rhizobium leguminosarum bv. viciae 3841 SEED model (ModelSEED/ProjectNotebooks): Sialic Acid Metabolism
Organism: Rhizobium johnstonii 3841
4 reactions and 3 genes.

reaction | equation | compartment | EC | gene rule | PMID
rxn03638: Acetyl-CoA:D-glucosamine-1-phosphate N-acetyltransferase | Acetyl-CoA + D-Glucosamine1-phosphate → CoA + H+ + N-Acetyl-D-glucosamine1-phosphate | cytosol | 2.3.1.157 | peg.2460 | -
rxn00293: UTP:N-acetyl-alpha-D-glucosamine-1-phosphate uridylyltransferase | UTP + N-Acetyl-D-glucosamine1-phosphate ⇌ PPi + UDP-N-acetylglucosamine | cytosol | 2.7.7.23 | peg.2460 | -
rxn00897: N-Acyl-D-glucosamine 2-epimerase | N-Acetyl-D-glucosamine ⇌ N-Acetyl-D-mannosamine | cytosol | 5.1.3.8 | peg.3471 | -
rxn01485: D-Glucosamine 1-phosphate 1,6-phosphomutase | D-Glucosamine1-phosphate ⇌ D-Glucosamine phosphate | cytosol | 5.4.2.10 | peg.4093 | -

Genes: peg.2460, peg.3471, peg.4093